One subsystem of Lactobacillus plantarum strain A3 (Tjmoutinho/Lactobacillus), a genome-scale metabolic model of Lactiplantibacillus plantarum: 3 reactions and 3 genes.
The model file names no subsystems; reactions are grouped by the subsystem or pathway that their identifiers have in BiGG, VMH, KEGG or MetaCyc, so a group may be only a fragment of its pathway.

reaction | equation | compartment | EC | gene rule | PMID
glutamate racemase | L-Glutamate <=> D-Glutamate | cytosol | 5.1.1.3 | 1590_._339_._peg_._2272 or 1590_._339_._peg_._2678 | -
UDP-N-acetylmuramoyl-L-alanine:D-glutamate ligase(ADP-forming) | ATP + D-Glutamate + UDP-N-acetylmuramoyl-L-alanine => ADP + Phosphate + H+ + UDP-N-acetylmuramoyl-L-alanyl-D-glutamate | cytosol | 6.3.2.9 | 1590_._339_._peg_._2688 | -
UDP-N-acetylmuramate:L-alanine ligase (ADP-forming) | ATP + L-Alanine + UDP-MurNAc => ADP + Phosphate + H+ + UDP-N-acetylmuramoyl-L-alanine | cytosol | 6.3.2.8 | - | -

Genes: 1590_._339_._peg_._2688, 1590_._339_._peg_._2272, 1590_._339_._peg_._2678

Subsystem: D-Glutamine and D-glutamate metabolism